One subsystem of Rhodopseudomonas palustris CGA009 (jmcamza/biotech-strains-gems), a genome-scale metabolic model of Rhodopseudomonas palustris CGA009: 26 reactions and 18 genes.
The model file names no subsystems; reactions are grouped by the subsystem or pathway that their identifiers have in BiGG, VMH, KEGG or MetaCyc, so a group may be only a fragment of its pathway.

- Acetaldehyde [extracellular space] <-> Acetaldehyde [cytosol]. Acetaldehyde reversible transport, spontaneous (no gene).
- L-Arginine [extracellular space] + H+ [extracellular space] -> L-Arginine [cytosol] + H+ [cytosol]. L arganine reversible transport via proton symport, encoded by I8G32_RS03045.
- L-Aspartate [extracellular space] + 2 H+ [extracellular space] -> L-Aspartate [cytosol] + 2 H+ [cytosol]. Aspartate transport via proton symport (2 H), encoded by I8G32_RS12570.
- Benzoate [extracellular space] <-> Benzoate [cytosol]. Benzoate transport (diffusion), spontaneous (no gene).
- CO2 [extracellular space] <-> CO2 [cytosol]. CO2 transporter via diffusion, spontaneous (no gene).
- Deoxycytidine [extracellular space] + H+ [extracellular space] -> Deoxycytidine [cytosol] + H+ [cytosol]. Deoxycytidine transport in via proton symport, encoded by I8G32_RS11105.
- H+ [extracellular space] + D-Lactate [extracellular space] <-> H+ [cytosol] + D-Lactate [cytosol]. D lactate transport via proton symport, encoded by I8G32_RS05795.
- ATP [cytosol] + H2O [cytosol] + Deoxyribose [extracellular space] -> ADP [cytosol] + H+ [cytosol] + Phosphate [cytosol] + Deoxyribose [cytosol]. Deoxyribose transport via ABC system, no gene assigned.
- Fumarate [extracellular space] + 2 H+ [extracellular space] -> Fumarate [cytosol] + 2 H+ [cytosol]. Fumarate transport via proton symport (2 H), encoded by I8G32_RS12570.
- Glycolate [extracellular space] + H+ [extracellular space] <-> Glycolate [cytosol] + H+ [cytosol]. Glycolate transport via proton symport, reversible, encoded by I8G32_RS05795.
- Guanine [extracellular space] <-> Guanine [cytosol]. Guanine transport, no gene assigned.
- H2O [extracellular space] <-> H2O [cytosol]. H2O transport via diffusion, encoded by aqpZ (can also be spontaneous).
- Hydrogen sulfide [extracellular space] <-> Hydrogen sulfide [cytosol]. H2St, spontaneous (no gene).
- Hypoxanthine [extracellular space] <-> Hypoxanthine [cytosol]. Hypoxanthine transport, no gene assigned.
- H+ [extracellular space] + Potassium [extracellular space] -> H+ [cytosol] + Potassium [cytosol]. Potassium reversible transport  via proton symport, encoded by I8G32_RS11655 or I8G32_RS09165.
- H+ [extracellular space] + L-Lactate [extracellular space] <-> H+ [cytosol] + L-Lactate [cytosol]. L lactate reversible transport via proton symport, encoded by I8G32_RS05505 or I8G32_RS05795.
- 2 H+ [extracellular space] + L-Malate [extracellular space] -> 2 H+ [cytosol] + L-Malate [cytosol]. Malate transport via proton symport (2 H), encoded by I8G32_RS12570.
- Sodium [cytosol] + H+ [extracellular space] -> H+ [cytosol] + Sodium [extracellular space]. Sodium proton antiporter  HNA is 11, encoded by I8G32_RS02700 or I8G32_RS14345 or I8G32_RS14350 or I8G32_RS14355 or I8G32_RS14365 or mnhG.
- Ammonium [extracellular space] <-> Ammonium [cytosol]. Ammonia reversible transport, encoded by I8G32_RS01425 (can also be spontaneous).
- O2 [extracellular space] <-> O2 [cytosol]. O2 transport  diffusion, spontaneous (no gene).
- H+ [extracellular space] + L-Proline [extracellular space] <-> H+ [cytosol] + L-Proline [cytosol]. L proline reversible transport via proton symport, encoded by I8G32_RS04350.
- H+ [extracellular space] + Pyruvate [extracellular space] <-> H+ [cytosol] + Pyruvate [cytosol]. Pyruvate transport in via proton symport, encoded by I8G32_RS05505.
- Spermidine [cytosol] + H+ [extracellular space] -> H+ [cytosol] + Spermidine [extracellular space]. Spermidine transport out via proton antiport, encoded by I8G32_RS15900.
- 2 H+ [extracellular space] + Succinate [extracellular space] -> 2 H+ [cytosol] + Succinate [cytosol]. Succinate transport via proton symport (2 H), encoded by I8G32_RS12570.
- H+ [extracellular space] + Succinate [extracellular space] <-> H+ [cytosol] + Succinate [cytosol]. Succinate transport via proton symport, encoded by I8G32_RS02865.
- H+ [extracellular space] + Uridine [extracellular space] -> H+ [cytosol] + Uridine [cytosol]. Uridine transport in via proton symport, encoded by I8G32_RS11105.

Genes: I8G32_RS03045, I8G32_RS12570, I8G32_RS11105, I8G32_RS05795, aqpZ, I8G32_RS11655, I8G32_RS09165, I8G32_RS05505, I8G32_RS02700, I8G32_RS14345, I8G32_RS14350, I8G32_RS14355, I8G32_RS14365, mnhG, I8G32_RS01425, I8G32_RS04350, I8G32_RS15900, I8G32_RS02865

Subsystem: Transport, extracellular